Lysine biosynthesis in an organism or community that the file does not name
Subsystem of ZS_bin_18_pep (JianfengLiu1/Biohydrogen_GEMs_iMeta), a genome-scale metabolic model of an organism or community that the file does not name. It holds 4 reactions.
The model file names no subsystems; reactions are grouped by the subsystem or pathway that their identifiers have in BiGG, VMH, KEGG or MetaCyc, so a group may be only a fragment of its pathway.

- 2,3,4,5-Tetrahydrodipicolinate + H2O + Succinyl-CoA -> CoA + N-Succinyl-2-L-amino-6-oxoheptanedioate in the cytosol. THDPS_2, no gene assigned.
- Acetyl-CoA + 2-Oxoglutarate + H2O + 2 H+ <-> CoA + 2 Hydroxybutane 1 2 4 tricarboxylate in the cytosol. AACT, no gene assigned.
- 2 Hydroxybutane 1 2 4 tricarboxylate <-> Homoisocitrate C7H7O7 in the cytosol. HCITI, no gene assigned.
- Homoisocitrate C7H7O7 + NAD+ -> 2 Oxoadipate + CO2 + 3 H+ + NADH in the cytosol. HICITD, no gene assigned.